# DNA replication - Amycolatopsis mediterranei U32
KEGG pathway amd03030
Organism: Amycolatopsis mediterranei U32 (Prokaryotes > Bacteria > Actinomycetota > Amycolatopsis)
The steps and any description are KEGG's general ones. This genome's genes are matched to them by orthology.
Class: Genetic Information Processing > Replication and repair

Genes:
- dnaQ (AMED_0172): DNA polymerase III subunit epsilon [K02342; EC 2.7.7.7]
- dnaQ (AMED_2206): DNA polymerase III subunit epsilon [K02342; EC 2.7.7.7]
- dnaE (AMED_2153): DNA polymerase III subunit alpha [K02337; EC 2.7.7.7]
- dnaX (AMED_8918): DNA polymerase III subunit gamma/tau [K02343; EC 2.7.7.7]
- holB (AMED_8787): DNA polymerase III subunit delta' [K02341; EC 2.7.7.7]
- holA (AMED_6686): DNA polymerase III subunit delta [K02340; EC 2.7.7.7]
- dnaN (AMED_0002): DNA polymerase III subunit beta [K02338; EC 2.7.7.7]
- dnaN (AMED_8835): DNA polymerase III subunit beta [K02338; EC 2.7.7.7]
- dnaB (AMED_9304): replicative DNA helicase [K02314; EC 5.6.2.3]
- dnaG (AMED_6587): DNA primase [K02316; EC 2.7.7.101]
- ssb (AMED_9297): single-strand DNA-binding protein [K03111]
- ssb (AMED_0360): single-strand DNA-binding protein [K03111]
- ssb (AMED_3023): single-strand DNA-binding protein [K03111]
- ssb (AMED_6159): single-strand DNA-binding protein [K03111]
- rnhA (AMED_6091): ribonuclease HI [K03469; EC 3.1.26.4]
- AMED_1174: putative bifunctional RNase H/acid phosphatase [K22316; EC 3.1.26.4, 3.1.3.73]
- rnhB (AMED_1965): ribonuclease HII [K03470; EC 3.1.26.4]
- polA (AMED_6138): DNA polymerase I [K02335; EC 2.7.7.7]
- ligA (AMED_3171): DNA ligase (NAD+) [K01972; EC 6.5.1.2]
- ligA (AMED_1669): DNA ligase (NAD+) [K01972; EC 6.5.1.2]
